# Chitobiose Degradation (SMP0469076)

Organism: Acinetobacter radioresistens NIPH 2130
Category: Metabolite Pathway / Metabolic
Propagated by homology from SMP0002056

## Description
Diacetylchitobiose (also known as N,N'-diacetylchitobiose and chitobiose) is a sole source of carbon for E.coli. PTS system mannitol-specific EIICBA component facilitates the imports of diacetylchitobiose as well as the phosphorylation to diacetylchitobiose 6'-phosphate. Later on, diacetylchitobiose 6'-phosphate is hydrolyzed to N-monoacetylchitobiose 6'-phosphate, which also produce acetic acid. N-monoacetylchitobiose 6'-phosphate undergoes further hydrolyzation to form N-Acetyl-D-Glucosamine 6-Phosphate and glucosamine by monoacetylchitobiose-6-phosphate hydrolase.